One subsystem of model (mjenior/Klebsiella_2021), a genome-scale metabolic model of Klebsiella pneumoniae subsp. pneumoniae MGH 78578: 23 reactions and 6 genes.
The model file names no subsystems; reactions are grouped by the subsystem or pathway that their identifiers have in BiGG, VMH, KEGG or MetaCyc, so a group may be only a fragment of its pathway.

1. L-arginine transport via diffusion (extracellular to periplasm)
   L-Arginine [extracellular space] => L-Arginine [periplasm]
   Genes: phoE [KPN_00282] or ompC [KPN_02636] or KPN_02430 or ompF [KPN_00956] or ompN [KPN_01445]

2. CO2 transport via diffusion (extracellular to periplasm)
   CO2 [periplasm] => CO2 [extracellular space]
   Genes: phoE [KPN_00282] or ompC [KPN_02636] or KPN_02430 or ompF [KPN_00956] or ompN [KPN_01445]

3. L-cysteine transport via diffusion (extracellular to periplasm)
   L-Cysteine [extracellular space] => L-Cysteine [periplasm]
   Genes: phoE [KPN_00282] or ompC [KPN_02636] or KPN_02430 or ompF [KPN_00956] or ompN [KPN_01445]

4. D-Alanine transport via diffusion (extracellular to periplasm)
   D-Alanine [periplasm] => D-Alanine [extracellular space]
   Genes: phoE [KPN_00282] or ompC [KPN_02636] or KPN_02430 or ompF [KPN_00956] or ompN [KPN_01445]

5. D-fructose transport via diffusion (extracellular to periplasm)
   D-Fructose [extracellular space] => D-Fructose [periplasm]
   Genes: phoE [KPN_00282] or ompC [KPN_02636] or KPN_02430 or ompF [KPN_00956] or ompN [KPN_01445]

6. Glucose transport via diffusion (extracellular to periplasm)
   D-Glucose [extracellular space] <=> D-Glucose [periplasm]
   Genes: phoE [KPN_00282] or ompC [KPN_02636] or KPN_02430 or ompF [KPN_00956] or ompN [KPN_01445]

7. Glycine transport via diffusion (extracellular to periplasm)
   Glycine [extracellular space] => Glycine [periplasm]
   Genes: phoE [KPN_00282] or ompC [KPN_02636] or KPN_02430 or ompF [KPN_00956] or ompN [KPN_01445]

8. L-glutamate transport via diffusion (extracellular to periplasm)
   L-Glutamate [extracellular space] => L-Glutamate [periplasm]
   Genes: phoE [KPN_00282] or ompC [KPN_02636] or KPN_02430 or ompF [KPN_00956] or ompN [KPN_01445]

9. H2O transport via diffusion (extracellular to periplasm)
   H2O [periplasm] => H2O [extracellular space]
   Genes: phoE [KPN_00282] or ompA [KPN_00986] or ompC [KPN_02636] or KPN_02430 or ompF [KPN_00956] or ompN [KPN_01445]

10. L-isoleucine transport via diffusion (extracellular to periplasm)
   L-Isoleucine [extracellular space] => L-Isoleucine [periplasm]
   Genes: phoE [KPN_00282] or ompC [KPN_02636] or KPN_02430 or ompF [KPN_00956] or ompN [KPN_01445]

11. L-histidine transport via diffusion (extracellular to periplasm)
   L-Histidine [extracellular space] => L-Histidine [periplasm]
   Genes: phoE [KPN_00282] or ompC [KPN_02636] or KPN_02430 or ompF [KPN_00956] or ompN [KPN_01445]

12. L-lysine transport via diffusion (extracellular to periplasm)
   L-Lysine [extracellular space] => L-Lysine [periplasm]
   Genes: phoE [KPN_00282] or ompC [KPN_02636] or KPN_02430 or ompF [KPN_00956] or ompN [KPN_01445]

13. L-methionine transport via diffusion (extracellular to periplasm)
   L-Methionine [extracellular space] => L-Methionine [periplasm]
   Genes: phoE [KPN_00282] or ompC [KPN_02636] or KPN_02430 or ompF [KPN_00956] or ompN [KPN_01445]

14. L-leucine transport via diffusion (extracellular to periplasm)
   L-Leucine [extracellular space] => L-Leucine [periplasm]
   Genes: phoE [KPN_00282] or ompC [KPN_02636] or KPN_02430 or ompF [KPN_00956] or ompN [KPN_01445]

15. Oxygen transport via diffusion (extracellular to periplasm)
   O2 [extracellular space] => O2 [periplasm]
   Genes: phoE [KPN_00282] or ompC [KPN_02636] or KPN_02430 or ompF [KPN_00956] or ompN [KPN_01445]

16. L-phenylalanine transport via diffusion (extracellular to periplasm)
   L-Phenylalanine [extracellular space] => L-Phenylalanine [periplasm]
   Genes: phoE [KPN_00282] or ompC [KPN_02636] or KPN_02430 or ompF [KPN_00956] or ompN [KPN_01445]

17. Phosphate transport via diffusion (extracellular to periplasm)
   Phosphate [extracellular space] => Phosphate [periplasm]
   Genes: phoE [KPN_00282] or ompC [KPN_02636] or KPN_02430 or ompF [KPN_00956] or ompN [KPN_01445]

18. L-serine transport via diffusion (extracellular to periplasm)
   L-Serine [extracellular space] => L-Serine [periplasm]
   Genes: phoE [KPN_00282] or ompC [KPN_02636] or KPN_02430 or ompF [KPN_00956] or ompN [KPN_01445]

19. L-tryptophan transport via diffusion (extracellular to periplasm)
   L-Tryptophan [extracellular space] => L-Tryptophan [periplasm]
   Genes: phoE [KPN_00282] or ompC [KPN_02636] or KPN_02430 or ompF [KPN_00956] or ompN [KPN_01445]

20. L-tyrosine transport via diffusion (extracellular to periplasm)
   L-Tyrosine [extracellular space] => L-Tyrosine [periplasm]
   Genes: phoE [KPN_00282] or ompC [KPN_02636] or KPN_02430 or ompF [KPN_00956] or ompN [KPN_01445]

21. Uracil transport via diffusion (extracellular to periplasm)
   Uracil [extracellular space] <=> Uracil [periplasm]
   Genes: phoE [KPN_00282] or ompC [KPN_02636] or KPN_02430 or ompF [KPN_00956] or ompN [KPN_01445]

22. L-valine transport via diffusion (extracellular to periplasm)
   L-Valine [periplasm] => L-Valine [extracellular space]
   Genes: phoE [KPN_00282] or ompC [KPN_02636] or KPN_02430 or ompF [KPN_00956] or ompN [KPN_01445]

23. L-proline transport via diffusion (extracellular to periplasm)
   L-Proline [extracellular space] => L-Proline [periplasm]
   Genes: phoE [KPN_00282] or ompC [KPN_02636] or KPN_02430 or ompF [KPN_00956] or ompN [KPN_01445]

Subsystem: Transport, Outer Membrane Porin